S39_minglc_871_04-11-2021 (andreas-wagner-uzh/community-assembly-2022): genome-scale metabolic model of an organism or community that the file does not name
File S39_minglc_871_04-11-2021.xml in the GitHub repository andreas-wagner-uzh/community-assembly-2022.

The model has 2163 reactions, 5616 metabolites and 0 genes. Metabolites by compartment: cytosol 4836, periplasm 447, extracellular space 333.
The model file names no subsystems; reactions are grouped by the subsystem or pathway that their identifiers have in BiGG, VMH, KEGG or MetaCyc, so a group may be only a fragment of its pathway.

Subsystems (reactions, genes):
- Transport: 775, 0
- Reactions with no subsystem: 757, 0
- Exchange and demand reactions: 315, 0
- Arginine and proline metabolism: 17, 0
- Benzoate degradation: 17, 0
- Purine metabolism: 13, 0
- Tyrosine metabolism: 10, 0
- Phenylalanine metabolism: 10, 0
- Lysine degradation: 9, 0
- Cysteine and methionine metabolism: 9, 0
- Phenylalanine, tyrosine and tryptophan biosynthesis: 8, 0
- Pyrimidine metabolism: 8, 0
- Pentose and glucuronate interconversions: 8, 0
- Valine, leucine and isoleucine biosynthesis: 7, 0
- Tryptophan metabolism: 7, 0
- Histidine metabolism: 6, 0
- Caffeine metabolism: 6, 0
- Glycine, serine and threonine metabolism: 6, 0
- Alanine, aspartate and glutamate metabolism: 5, 0
- Methane metabolism: 5, 0
- Pantothenate and CoA biosynthesis: 5, 0
- Glycolysis / Gluconeogenesis: 5, 0
- Aminobenzoate degradation: 5, 0
- Tropane, piperidine and pyridine alkaloid biosynthesis: 5, 0
- One carbon pool by folate: 5, 0
- Fructose and mannose metabolism: 5, 0
- Primary bile acid biosynthesis: 4, 0
- Flavonoid biosynthesis: 4, 0
- Lysine biosynthesis: 4, 0
- C5-Branched dibasic acid metabolism: 4, 0
- Steroid hormone biosynthesis: 4, 0
- Glycerophospholipid metabolism: 4, 0
- Riboflavin metabolism: 4, 0
- beta-Alanine metabolism: 4, 0
- Nicotinate and nicotinamide metabolism: 4, 0
- Pyruvate metabolism: 4, 0
- Butanoate metabolism: 4, 0
- Propanoate metabolism: 3, 0
- Ascorbate and aldarate metabolism: 3, 0
- Vitamin B6 metabolism: 3, 0
- Phenylpropanoid biosynthesis: 3, 0
- Polyketide sugar unit biosynthesis: 3, 0
- Pentose phosphate pathway: 3, 0
- Cyanoamino acid metabolism: 3, 0
- Galactose metabolism: 3, 0
- Carotenoid biosynthesis: 2, 0
- Carbon fixation in photosynthetic organisms: 2, 0
- Ubiquinone and other terpenoid-quinone biosynthesis: 2, 0
- glycine betaine biosynthesis IV (from glycine): 2, 0
- Folate biosynthesis: 2, 0
- Biosynthesis of unsaturated fatty acids: 2, 0
- Glutathione metabolism: 2, 0
- catechol degradation to beta-ketoadipate: 2, 0
- Sulfur metabolism: 2, 0
- Chlorocyclohexane and chlorobenzene degradation: 2, 0
- Retinol metabolism: 2, 0
- Terpenoid backbone biosynthesis: 2, 0
- Amino sugar and nucleotide sugar metabolism: 2, 0
- Porphyrin and chlorophyll metabolism: 2, 0
- mannitol degradation II: 1, 0
- Biosynthesis of vancomycin group antibiotics: 1, 0
- D-Glutamine and D-glutamate metabolism: 1, 0
- Valine, leucine and isoleucine degradation: 1, 0
- Steroid biosynthesis: 1, 0
- Biosynthesis of 12-, 14- and 16-membered macrolides: 1, 0
- manganese oxidation I: 1, 0
- patulin biosynthesis: 1, 0
- aurone biosynthesis: 1, 0
- D-Arginine and D-ornithine metabolism: 1, 0
- sulfide oxidation III (persulfide dioxygenase): 1, 0
- Fatty acid elongation: 1, 0
- Thiamine metabolism: 1, 0
- Streptomycin biosynthesis: 1, 0
- alliin metabolism: 1, 0
- Nitrogen metabolism: 1, 0
- superpathway of ergosterol biosynthesis I: 1, 0
- L-cysteine biosynthesis III (from L-homocysteine): 1, 0
- Polycyclic aromatic hydrocarbon degradation: 1, 0
- Starch and sucrose metabolism: 1, 0
- D-Alanine metabolism: 1, 0
- D-galacturonate degradation II: 1, 0
- DDT degradation: 1, 0
- propene degradation: 1, 0
- sulfur oxidation II (Fe+3-dependent): 1, 0
- Atrazine degradation: 1, 0
- Phosphonate and phosphinate metabolism: 1, 0
- Isoquinoline alkaloid biosynthesis: 1, 0
- Inositol phosphate metabolism: 1, 0
- mannitol biosynthesis: 1, 0
- L-glutamate degradation V (via hydroxyglutarate): 1, 0
- arachidonate metabolites biosynthesis: 1, 0
- rosmarinic acid biosynthesis I: 1, 0
- Insect hormone biosynthesis: 1, 0
- lipoxin biosynthesis: 1, 0
- sorbitol biosynthesis II: 1, 0
- S-methyl-L-methionine cycle: 1, 0
- Taurine and hypotaurine metabolism: 1, 0
- 4-hydroxyphenylacetate degradation: 1, 0

Biomass reaction ECOLI_1_Biomass: H2O [cytosol] + ATP [cytosol] + NAD [cytosol] + NADP [cytosol] + CoA [cytosol] + FAD [cytosol] + Pyridoxal phosphate [cytosol] + S-Adenosyl-L-methionine [cytosol] + Fe2+ [cytosol] + L-Glutamate [cytosol] + Heme [cytosol] + Manganese [cytosol] + Glycine [cytosol] + Zn2+ [cytosol] + L-Alanine [cytosol] + GTP [cytosol] + L-Lysine [cytosol] + L-Aspartate [cytosol] + Sulfate [cytosol] + L-Arginine [cytosol] + CTP [cytosol] + L-Glutamine [cytosol] + L-Serine [cytosol] + TPP [cytosol] + L-Methionine [cytosol] + UTP [cytosol] + Ca2+ [cytosol] + L-Tryptophan [cytosol] + L-Phenylalanine [cytosol] + L-Tyrosine [cytosol] + L-Cysteine [cytosol] + Tetrahydrofolate [cytosol] + C00115 [cytosol] + L-Leucine [cytosol] + dATP [cytosol] + L-Histidine [cytosol] + 5-10-Methylenetetrahydrofolate [cytosol] + L-Proline [cytosol] + L-Asparagine [cytosol] + Co2+ [cytosol] + L-Valine [cytosol] + L-Threonine [cytosol] + 10-Formyltetrahydrofolate [cytosol] + K+ [cytosol] + Riboflavin [cytosol] + dGTP [cytosol] + Mg [cytosol] + L-Isoleucine [cytosol] + dCTP [cytosol] + TTP [cytosol] + Siroheme [cytosol] + NH3 [cytosol] + C03543 [cytosol] + 2-Octaprenyl-6-hydroxyphenol [cytosol] + kdo2-lipid iva [extracellular space] + Molybdate [cytosol] + cu2 [cytosol] + fe3 [cytosol] + murein5px4p [periplasm] + Phosphatidylethanolamine (dihexadecanoyl, n-C16:0) [cytosol] + pe160 [periplasm] + Phosphatidylethanolamine (dihexadec-9enoyl, n-C16:1) [cytosol] + pe161 [periplasm] => ADP [cytosol] + Phosphate [cytosol] + PPi [cytosol] + H+ [cytosol]

Biomass reaction E. coli biomass objective function (iJO1366) - WT - with 53.95 GAM estimate: 0.000223 2-Demethylmenaquinol 8 [cytosol] + 2.5e-05 [2Fe-2S] iron-sulfur cluster [cytosol] + 0.000248 [4Fe-4S] iron-sulfur cluster [cytosol] + 48.7529 H2O [cytosol] + 54.12 ATP [cytosol] + 0.001787 NAD [cytosol] + 4.5e-05 NADH [cytosol] + 0.000335 NADPH [cytosol] + 0.000112 NADP [cytosol] + 0.000168 CoA [cytosol] + 0.000223 FAD [cytosol] + 0.000223 Pyridoxal phosphate [cytosol] + 0.000223 S-Adenosyl-L-methionine [cytosol] + 0.006388 Fe2+ [cytosol] + 0.000279 Acetyl-CoA [cytosol] + 0.255712 L-Glutamate [cytosol] + 0.000223 Heme [cytosol] + 0.000658 Manganese [cytosol] + 0.595297 Glycine [cytosol] + 0.000324 Zn2+ [cytosol] + 0.499149 L-Alanine [cytosol] + 0.209121 GTP [cytosol] + 0.333448 L-Lysine [cytosol] + 0.234232 L-Aspartate [cytosol] + 0.000223 GSH [cytosol] + 0.004126 Sulfate [cytosol] + 0.28742 L-Arginine [cytosol] + 0.129799 CTP [cytosol] + 0.255712 L-Glutamine [cytosol] + 0.209684 L-Serine [cytosol] + 0.000223 TPP [cytosol] + 0.149336 L-Methionine [cytosol] + 0.140101 UTP [cytosol] + 0.004952 Ca2+ [cytosol] + 0.055234 L-Tryptophan [cytosol] + 0.180021 L-Phenylalanine [cytosol] + 0.133993 L-Tyrosine [cytosol] + 3.1e-05 Malonyl-CoA [cytosol] + 9.8e-05 Succinyl-CoA [cytosol] + 0.088988 L-Cysteine [cytosol] + 0.000223 Tetrahydrofolate [cytosol] + 2e-06 btn [cytosol] + 0.437778 L-Leucine [cytosol] + 0.024805 dATP [cytosol] + 0.03327 Putrescine [cytosol] + 0.092056 L-Histidine [cytosol] + 0.000223 5-10-Methylenetetrahydrofolate [cytosol] + 0.214798 L-Proline [cytosol] + 0.234232 L-Asparagine [cytosol] + 2.4e-05 Co2+ [cytosol] + 0.154187 glycogen [cytosol] + 0.411184 L-Valine [cytosol] + 0.246506 L-Threonine [cytosol] + 0.000223 adocbl [cytosol] + 0.000223 10-Formyltetrahydrofolate [cytosol] + 0.18569 K+ [cytosol] + 0.000223 chor [cytosol] + 0.000223 Riboflavin [cytosol] + 0.025612 dGTP [cytosol] + 0.000307 ni2 [cytosol] + 0.008253 Mg [cytosol] + 0.006744 Spermidine [cytosol] + 0.000223 QH2 [cytosol] + 0.282306 L-Isoleucine [cytosol] + 0.000223 5mthf [cytosol] + 0.025612 dCTP [cytosol] + 0.024805 TTP [cytosol] + 0.004952 cl [cytosol] + 0.000223 Siroheme [cytosol] + 0.012379 NH3 [cytosol] + 5.5e-05 udcpdp [cytosol] + 0.000223 Menaquinol [cytosol] + 7e-06 Molybdate [cytosol] + 0.000116 Bis-molybdopterin guanine dinucleotide [cytosol] + 0.002944 clpn160 [periplasm] + 0.00229 clpn161 [periplasm] + 0.00118 clpn181 [periplasm] + 0.008151 colipa [extracellular space] + 0.000674 cu2 [cytosol] + 0.000223 Enterochelin [cytosol] + 0.007428 fe3 [cytosol] + 0.000223 Heme O C49H56FeN4O5 [cytosol] + 3e-06 Lipoate (protein bound) [cytosol] + 7e-06 Molybdopterin cytosine dinucleotide [cytosol] + 7e-06 Molybdopterin guanine dinucleotide [cytosol] + 0.001345 murein3p3p [periplasm] + 0.000605 murein3px4p [periplasm] + 0.005381 murein4p4p [periplasm] + 0.005448 murein4px4p [periplasm] + 0.000673 murein4px4px4p [periplasm] + 0.012366 Phosphatidylethanolamine (dihexadecanoyl, n-C16:0) [cytosol] + 0.031798 pe160 [periplasm] + 0.009618 Phosphatidylethanolamine (dihexadec-9enoyl, n-C16:1) [cytosol] + 0.024732 pe161 [periplasm] + 0.004957 Phosphatidylethanolamine (dioctadec-11-enoyl, n-C18:1) [cytosol] + 0.012747 pe181 [periplasm] + 0.005707 Phosphatidylglycerol (dihexadecanoyl, n-C16:0) [cytosol] + 0.004892 pg160 [periplasm] + 0.004439 Phosphatidylglycerol (dihexadec-9-enoyl, n-C16:1) [cytosol] + 0.003805 pg161 [periplasm] + 0.002288 Phosphatidylglycerol (dioctadec-11-enoyl, n-C18:1) [cytosol] + 0.001961 pg181 [periplasm] => 53.95 ADP [cytosol] + 53.9459 Phosphate [cytosol] + 0.749831 PPi [cytosol] + 53.95 H+ [cytosol]